AGORA2 Bacillus cereus BAG6X1 2: Ubiquinone and other terpenoid-quinone biosynthesis
Organism: Bacillus cereus BAG6X1 2
26 reactions and 13 genes.

1. Chorismate pyruvate lyase, EC 4.1.3.40
   chorismate -> 4-hydroxybenzoate + Pyruvate  (cytosol)

2. Hydroxybenzoate octaprenyltransferase, EC 2.5.1.39
   4-hydroxybenzoate + all-trans-Octaprenyl diphosphate -> 3-Octaprenyl-4-hydroxybenzoate + Diphosphate  (cytosol)

3. Octaprenyl-hydroxybenzoate decarboxylase, EC 4.1.1.-
   3-Octaprenyl-4-hydroxybenzoate + H+ -> 2-Octaprenylphenol + CO2  (cytosol)

4. 2-Octaprenylphenol hydroxylase (anaerobic)
   2-Octaprenylphenol + 2 ATP + 3 H2O + NAD+ -> 2-Octaprenyl-6-hydroxyphenol + 2 ADP + 3 H+ + NADH + 2 phosphate  (cytosol)

5. 2-octaprenyl-6-hydroxyphenol methylase, EC 2.1.1.222, 2.1.1.64
   2-Octaprenyl-6-hydroxyphenol + S-Adenosyl-L-methionine -> 2-Octaprenyl-6-methoxyphenol + S-Adenosyl-L-homocysteine + H+  (cytosol)

6. 2-octaprenyl-6-methoxyphenol hydroxylase (anaerobic), EC 1.14.13.-
   2-Octaprenyl-6-methoxyphenol + 2 ATP + 3 H2O + NAD+ -> 2-Octaprenyl-6-methoxy-1,4-benzoquinol + 2 ADP + 3 H+ + NADH + 2 phosphate  (cytosol)

7. 2-Octaprenyl-6-methoxy-benzoquinol methylase, EC 2.1.1.201
   2-Octaprenyl-6-methoxy-1,4-benzoquinol + S-Adenosyl-L-methionine -> 2-Octaprenyl-3-methyl-6-methoxy- 1,4-benzoquinol + S-Adenosyl-L-homocysteine + H+  (cytosol)

8. 2-Octaprenyl-3-methyl-6-methoxy-1,4-benzoquinol hydroxylase (anaerobic), EC 1.14.13.-
   2-Octaprenyl-3-methyl-6-methoxy- 1,4-benzoquinol + 2 ATP + 3 H2O + NAD+ -> 2-Octaprenyl-3-methyl-5-hydroxy-6-methoxy-1,4-benzoquinol + 2 ADP + 3 H+ + NADH + 2 phosphate  (cytosol)

9. 3-Dimethylubiquinonol 3-methyltransferase, EC 2.1.1.64
   2-Octaprenyl-3-methyl-5-hydroxy-6-methoxy-1,4-benzoquinol + S-Adenosyl-L-methionine -> S-Adenosyl-L-homocysteine + H+ + Ubiquinol-8  (cytosol)

10. S-adenosylmethione,2-demthylmenaquinone methyltransferase (menaquinone 7)
   S-Adenosyl-L-homocysteine + Menaquinol 7 + NADP+ -> 2-Demethylmenaquinone 7 + S-Adenosyl-L-methionine + NADPH  (cytosol)

11. 1,4-dihydroxy-2-naphthoate polyprenyltransferase, EC 2.5.1.74
   2-Demethylmenaquinone 7 + CO2 + NADH + Diphosphate -> 1,4-Dihydroxy-2-naphthoate + all-trans-Heptaprenyl diphosphate + NAD+  (cytosol)

12. 1,4-dihydroxy-2-naphthoate octaprenyltransferase (EC 2.5.1.74)
   1,4-Dihydroxy-2-naphthoate + Phytyl diphosphate <-> CO2 + Demethylphylloquinone + H+ + Diphosphate  (cytosol)
   Genes: WP_002123436.1

13. 2-heptaprenyl-1,4-naphthoquinone methyltransferase (EC 2.1.1.163), EC 2.1.1.-
   S-Adenosyl-L-methionine + Demethylphylloquinone <-> S-Adenosyl-L-homocysteine + H+ + phylloquinone  (cytosol)
   Genes: IEQ_RS14275

14. 1,4-dihydroxy-2-naphthoate octaprenyltransferase
   1,4-Dihydroxy-2-naphthoate + all-trans-Octaprenyl diphosphate -> 2-Demethylmenaquinone 8 + CO2 + H+ + Diphosphate  (cytosol)
   Genes: 1053195.3.4359.peg

15. S-adenosylmethione:2-demthylmenaquinone methyltransferase (menaquinone 8)
   2-Demethylmenaquinone 8 + S-Adenosyl-L-methionine -> S-Adenosyl-L-homocysteine + H+ + Menaquinone 8  (cytosol)
   Genes: IEQ_RS14275

16. 1,4-dihydroxy-2-naphthoate octaprenyltransferase, EC 2.5.1.74
   1,4-Dihydroxy-2-naphthoate + H+ + all-trans-Octaprenyl diphosphate -> 2-Demethylmenaquinol 8 + CO2 + Diphosphate  (cytosol)
   Genes: WP_002123436.1

17. S-adenosylmethione:2-demthylmenaquinole methyltransferase (menaquinone 8), EC 2.1.1.163
   2-Demethylmenaquinol 8 + S-Adenosyl-L-methionine -> S-Adenosyl-L-homocysteine + H+ + Menaquinol 8  (cytosol)

18. 2 succinyl 6 hydroxy 2 4 cyclohexadiene 1 carboxylate synthase, EC 4.2.99.20, 2.2.1.9
   2-Oxoglutarate + H+ + Isochorismate <-> 2-Succinyl-6-hydroxy-2,4-cyclohexadiene-1-carboxylate + CO2 + Pyruvate  (cytosol)

19. O-succinylbenzoate-CoA synthase, EC 4.2.1.-
   2-Succinyl-6-hydroxy-2,4-cyclohexadiene-1-carboxylate -> H2O + o-Succinylbenzoate  (cytosol)
   Genes: 1053195.3.4353.peg

20. o-succinylbenzoate-CoA ligase, EC 6.2.1.26
   ATP + CoA + o-Succinylbenzoate -> AMP + Diphosphate + O-Succinylbenzoyl-CoA  (cytosol)
   Genes: 1053195.3.4354.peg

21. 1,4-dihydroxy-2-naphthoyl-CoA synthase
   H+ + O-Succinylbenzoyl-CoA -> 1,4-Dihydroxy-2-naphthoyl-CoA + H2O  (cytosol)
   Genes: IEQ_RS21270 or (WP_002119529.1 or IEQ_RS10845)

22. 1,4-dihydroxy-2-naphthoyl-CoA hydrolase
   1,4-Dihydroxy-2-naphthoyl-CoA + H2O -> CoA + 1,4-Dihydroxy-2-naphthoate + H+  (cytosol)
   Genes: 1053195.3.4985.peg

23. naphthoate synthase, EC 4.1.3.36
   O-Succinylbenzoyl-CoA -> CoA + 1,4-Dihydroxy-2-naphthoate  (cytosol)
   Genes: 1053195.3.4355.peg

24. isochorismate synthase, EC 5.4.99.6
   chorismate <-> Isochorismate  (cytosol)
   Genes: 1053195.3.4358.peg

25. 2-succinyl-5-enolpyruvyl-6-hydroxy-3-cyclohexene-1-carboxylic-acid synthase, EC 2.2.1.9
   2-Oxoglutarate + H+ + Isochorismate -> 2-Succinyl-5-enolpyruvyl-6-hydroxy-3-cyclohexene-1-carboxylate + CO2  (cytosol)
   Genes: 1053195.3.4357.peg

26. 2-succinyl-6-hydroxy-2,4-cyclohexadiene-1-carboxylate synthase, EC 4.2.99.20
   2-Succinyl-5-enolpyruvyl-6-hydroxy-3-cyclohexene-1-carboxylate -> 2-Succinyl-6-hydroxy-2,4-cyclohexadiene-1-carboxylate + Pyruvate  (cytosol)
   Genes: 1053195.3.4356.peg

Genes: IEQ_RS14275, WP_002123436.1, 1053195.3.4359.peg, IEQ_RS21270, WP_002119529.1, IEQ_RS10845, 1053195.3.4358.peg, 1053195.3.4985.peg, 1053195.3.4355.peg, 1053195.3.4357.peg, 1053195.3.4356.peg, 1053195.3.4354.peg, 1053195.3.4353.peg